One subsystem of PSTv5 (gregmedlock/psy_recon), a genome-scale metabolic model of an organism or community that the file does not name: 5 reactions and 4 genes.
The model file names no subsystems; reactions are grouped by the subsystem or pathway that their identifiers have in BiGG, VMH, KEGG or MetaCyc, so a group may be only a fragment of its pathway.

1. L-aspartate:oxygen oxidoreductase, EC 1.4.3.16
   O2 + L-Aspartate => Iminoaspartate + H2O2 + H+  (cytosol)
   Genes: PSPTO_4225

2. ATP:nicotinamide-nucleotide adenylyltransferase, EC 2.7.7.1, 2.7.7.18
   Nicotinate ribonucleotide + ATP <=> Deamido-NAD + PPi  (cytosol)
   Genes: PSPTO_4828

3. deamido-NAD+:ammonia ligase (AMP-forming), EC 6.3.1.5, 6.3.5.1
   ATP + NH3 + Deamido-NAD => NAD + PPi + AMP + 2 H+  (cytosol)
   Genes: PSPTO_4922

4. ATP:nicotinamide-nucleotide adenylyltransferase, EC 2.7.7.1, 2.7.7.18
   Nicotinamide ribonucleotide + ATP <=> NAD + PPi  (cytosol)
   Genes: PSPTO_4828

5. NADPH:NAD+ oxidoreductase (B-specific), EC 1.6.1.1, 1.6.1.2, 1.6.1.3
   NAD + NADPH <=> NADH + NADP  (cytosol)
   Genes: PSPTO_2106

Genes: PSPTO_4225, PSPTO_4828, PSPTO_2106, PSPTO_4922

Subsystem: Nicotinate and nicotinamide metabolism